One subsystem of NM10 (wtscott31/megasphaera-mjr8396c-gem), a genome-scale metabolic model of an organism or community that the file does not name: 4 reactions and 2 genes.

- D-glucose-6-phosphate ⇌ D-fructose-6-phosphate in the cytosol. D-glucose-6-phosphate aldose-ketose-isomerase (EC 5.3.1.9), encoded by APHY01000009_1_47 or APHY01000084_1_6.
- beta-D-Glucose 6-phosphate ⇌ D-fructose-6-phosphate in the cytosol. beta-D-Glucose 6-phosphate ketol-isomerase (EC 5.3.1.9), encoded by APHY01000009_1_47 or APHY01000084_1_6.
- D-glucose-6-phosphate ⇌ beta-D-Glucose 6-phosphate in the cytosol. alpha-D-Glucose 6-phosphate ketol-isomerase (EC 5.3.1.9), encoded by APHY01000009_1_47 or APHY01000084_1_6.
- 6-O-phosphonato-alpha-D-glucopyranose ⇌ 6-O-phosphonato-beta-D-fructofuranose in the cytosol. alpha-D-Glucose 6-phosphate ketol-isomerase (EC 5.3.1.9), encoded by APHY01000009_1_47 or APHY01000084_1_6.

Subsystem: sucrose biosynthesis III